One subsystem of FNEB7-bin-3_model_KBase_model (celawson87/reverseEcology), a genome-scale metabolic model of an organism or community that the file does not name: 3 reactions and 7 genes.
The model file names no subsystems; reactions are grouped by the subsystem or pathway that their identifiers have in BiGG, VMH, KEGG or MetaCyc, so a group may be only a fragment of its pathway.

1. ATP:glycerol 3-phosphotransferase, EC 2.7.1.30
   ATP + Glycerol <=> ADP + H+ + Glycerol-3-phosphate  (cytosol_0)
   Genes: FNEB7-bin-3.genome.CDS.7270

2. Glycerol:NAD+ oxidoreductase, EC 1.1.1.-, 1.1.1.1, 1.1.1.21
   NAD + Glycerol <=> NADH + H+ + D-Glyceraldehyde  (cytosol_0)
   Genes: FNEB7-bin-3.genome.CDS.6332 or FNEB7-bin-3.genome.CDS.4366 or FNEB7-bin-3.genome.CDS.7057 or FNEB7-bin-3.genome.CDS.6475 or FNEB7-bin-3.genome.CDS.7273

3. D-Glyceraldehyde:NAD+ oxidoreductase, EC 1.2.1.3
   H2O + NAD + D-Glyceraldehyde => NADH + 2 H+ + Glycerate  (cytosol_0)
   Genes: FNEB7-bin-3.genome.CDS.6074

Subsystem: Glycerolipid metabolism